A KEGG organism pathway
Organism: Desulfoluna limicola (Prokaryotes > Bacteria > Thermodesulfobacteriota > Desulfoluna)
Derived from the reference map by orthology, which does not show that the pathway is active here.

Reaction sequence 1:
Step 1: D-Fructose 6-phosphate <=> D-Mannose 6-phosphate. D-Mannose 6-phosphate <=> D-Fructose 6-phosphate (R00772, EC 5.3.1.8). Catalysed by mannose-1-phosphate guanylyltransferase / mannose-6-phosphate isomerase: xanB (DSLASN_20470).
Step 2: D-Mannose 6-phosphate <=> D-Mannose 1-phosphate (R01818, EC 5.4.2.8). Catalysed by phosphomannomutase / phosphoglucomutase: DSLASN_38600.
Step 3: D-Mannose 1-phosphate => GDP-mannose. GTP + D-Mannose 1-phosphate <=> Diphosphate + GDP-mannose (R00885, EC 2.7.7.13). Catalysed by mannose-1-phosphate guanylyltransferase / mannose-6-phosphate isomerase: xanB.
Step 4: GDP-mannose => GDP-4-dehydro-6-deoxy-D-mannose. GDP-mannose <=> GDP-4-dehydro-6-deoxy-D-mannose + H2O (R00888, EC 4.2.1.47). Catalysed by GDPmannose 4,6-dehydratase: gmd (DSLASN_21200).
Step 5: GDP-4-dehydro-6-deoxy-D-mannose => GDP-4-amino-4,6-dideoxy-alpha-D-mannose. GDP-4-amino-4,6-dideoxy-alpha-D-mannose + 2-Oxoglutarate <=> GDP-4-dehydro-6-deoxy-D-mannose + L-Glutamate (R10460, EC 2.6.1.102). Catalysed by perosamine synthetase: DSLASN_21140.

Reaction sequence 2:
Step 1: D-Ribulose 5-phosphate => D-Arabinose 5-phosphate. D-Arabinose 5-phosphate <=> D-Ribulose 5-phosphate (R01530, EC 5.3.1.13). Catalysed by arabinose-5-phosphate isomerase: DSLASN_28720, kdsD (DSLASN_48600).
Step 2: D-Arabinose 5-phosphate => 3-Deoxy-D-manno-octulosonate 8-phosphate. 3-Deoxy-D-manno-octulosonate 8-phosphate + Orthophosphate <=> Phosphoenolpyruvate + D-Arabinose 5-phosphate + H2O (R03254, EC 2.5.1.55). Catalysed by 2-dehydro-3-deoxyphosphooctonate aldolase (KDO 8-P synthase): kdsA (DSLASN_02750).
Step 3: 3-Deoxy-D-manno-octulosonate 8-phosphate => 3-Deoxy-D-manno-octulosonate. 3-Deoxy-D-manno-octulosonate 8-phosphate + H2O <=> 3-Deoxy-D-manno-octulosonate + Orthophosphate (R03350, EC 3.1.3.45). Catalysed by 3-deoxy-D-manno-octulosonate 8-phosphate phosphatase (KDO 8-P phosphatase): DSLASN_02740.
Step 4: 3-Deoxy-D-manno-octulosonate => CMP-3-deoxy-D-manno-octulosonate. CTP + 3-Deoxy-D-manno-octulosonate <=> Diphosphate + CMP-3-deoxy-D-manno-octulosonate (R03351, EC 2.7.7.38). Catalysed by 3-deoxy-manno-octulosonate cytidylyltransferase (CMP-KDO synthetase): kdsB (DSLASN_49630).

Reaction sequence 3:
Step 1: D-Glucose 1-phosphate => dTDP-glucose. dTTP + D-Glucose 1-phosphate <=> Diphosphate + dTDP-glucose (R02328, EC 2.7.7.24). Catalysed by glucose-1-phosphate thymidylyltransferase: DSLASN_20990.
Step 2: dTDP-glucose => dTDP-4-oxo-6-deoxy-D-glucose. dTDP-glucose <=> dTDP-4-oxo-6-deoxy-D-glucose + H2O (R06513, EC 4.2.1.46). Catalysed by dTDP-glucose 4,6-dehydratase: rfbB (DSLASN_21000).
Step 3: dTDP-4-oxo-6-deoxy-D-glucose <=> dTDP-4-dehydro-beta-L-rhamnose (R06514, EC 5.1.3.13). Catalysed by dTDP-4-dehydrorhamnose 3,5-epimerase: rfbC (DSLASN_20980).
Step 4: dTDP-4-dehydro-beta-L-rhamnose => dTDP-L-rhamnose. dTDP-L-rhamnose + NADP+ <=> dTDP-4-dehydro-beta-L-rhamnose + NADPH + H+ (R02777, EC 1.1.1.133). Catalysed by dTDP-4-dehydrorhamnose reductase: rfbD (DSLASN_20970).

Reaction sequence 4:
Step 1: UDP-N-acetyl-alpha-D-glucosamine => UDP-2-acetamido-2,6-dideoxy-beta-L-arabino-hexos-4-ulose. UDP-N-acetyl-alpha-D-glucosamine <=> UDP-2-acetamido-2,6-dideoxy-beta-L-arabino-hexos-4-ulose + H2O (R09697, EC 4.2.1.115). Catalysed by UDP-N-acetylglucosamine 4,6-dehydratase: wbjB (DSLASN_12270).
Step 2: UDP-2-acetamido-2,6-dideoxy-beta-L-arabino-hexos-4-ulose <=> UDP-2-acetamido-2,6-dideoxy-beta-L-lyxo-4-hexulose (R12553, EC 1.1.1.367). Catalysed by UDP-2-acetamido-2,6-beta-L-arabino-hexul-4-ose reductase: DSLASN_12280.
Step 3: UDP-2-acetamido-2,6-dideoxy-beta-L-lyxo-4-hexulose => UDP-2-acetamido-2,6-dideoxy-beta-L-talose. UDP-2-acetamido-2,6-dideoxy-beta-L-lyxo-4-hexulose + NADPH + H+ <=> UDP-2-acetamido-2,6-dideoxy-beta-L-talose + NADP+ (R12552, EC 1.1.1.367). Catalysed by UDP-2-acetamido-2,6-beta-L-arabino-hexul-4-ose reductase: DSLASN_12280.
Step 4: UDP-2-acetamido-2,6-dideoxy-beta-L-talose <=> UDP-N-acetyl-beta-L-fucosamine (R10676, EC 5.1.3.28). Catalysed by UDP-N-acetyl-L-fucosamine synthase: rffE (DSLASN_12290).

Reaction sequence 5 (genes listed for only part of it):
Step 1: D-Fructose 6-phosphate => D-Glucosamine 6-phosphate. Reaction R00768. No gene is listed for this step.
Step 2: D-Glucosamine 6-phosphate => alpha-D-Glucosamine 1-phosphate. alpha-D-Glucosamine 1-phosphate <=> D-Glucosamine 6-phosphate (R02060, EC 5.4.2.10). Catalysed by phosphoglucosamine mutase: glmM (DSLASN_14030).
Step 3: alpha-D-Glucosamine 1-phosphate => N-Acetyl-alpha-D-glucosamine 1-phosphate. Acetyl-CoA + alpha-D-Glucosamine 1-phosphate <=> CoA + N-Acetyl-alpha-D-glucosamine 1-phosphate (R05332, EC 2.3.1.157). Catalysed by bifunctional UDP-N-acetylglucosamine pyrophosphorylase / glucosamine-1-phosphate N-acetyltransferase: DSLASN_14020.
Step 4: N-Acetyl-alpha-D-glucosamine 1-phosphate => UDP-N-acetyl-alpha-D-glucosamine. UTP + N-Acetyl-alpha-D-glucosamine 1-phosphate <=> Diphosphate + UDP-N-acetyl-alpha-D-glucosamine (R00416, EC 2.7.7.23). Catalysed by bifunctional UDP-N-acetylglucosamine pyrophosphorylase / glucosamine-1-phosphate N-acetyltransferase: DSLASN_14020; UDP-N-acetylglucosamine pyrophosphorylase: DSLASN_41870.
Step 5: UDP-N-acetyl-alpha-D-glucosamine => UDP-N-acetyl-3-(1-carboxyvinyl)-D-glucosamine. Phosphoenolpyruvate + UDP-N-acetyl-alpha-D-glucosamine <=> UDP-N-acetyl-3-(1-carboxyvinyl)-D-glucosamine + Orthophosphate (R00660, EC 2.5.1.7). Catalysed by UDP-N-acetylglucosamine 1-carboxyvinyltransferase: murA (DSLASN_41990).
Step 6: UDP-N-acetyl-3-(1-carboxyvinyl)-D-glucosamine => UDP-N-acetylmuramate. UDP-N-acetylmuramate + NAD+ <=> UDP-N-acetyl-3-(1-carboxyvinyl)-D-glucosamine + NADH + H+ (R03191, EC 1.3.1.98). Catalysed by UDP-N-acetylmuramate dehydrogenase: murB (DSLASN_00920). Alternatively: UDP-N-acetylmuramate + NADP+ <=> UDP-N-acetyl-3-(1-carboxyvinyl)-D-glucosamine + NADPH + H+ (R03192, EC 1.3.1.98). Catalysed by UDP-N-acetylmuramate dehydrogenase: murB.

Reaction sequence 6 (genes listed for only part of it):
Step 1: Sedoheptulose 7-phosphate <=> D-glycero-beta-D-manno-Heptose 7-phosphate (R05645, EC 5.3.1.28). Catalysed by D-sedoheptulose 7-phosphate isomerase: gmhA (DSLASN_31440).
Step 2: D-glycero-beta-D-manno-Heptose 7-phosphate => D-glycero-beta-D-manno-Heptose 1,7-bisphosphate. ATP + D-glycero-beta-D-manno-Heptose 7-phosphate <=> ADP + D-glycero-beta-D-manno-Heptose 1,7-bisphosphate (R05646, EC 2.7.1.167). Catalysed by D-beta-D-heptose 7-phosphate kinase / D-beta-D-heptose 1-phosphate adenosyltransferase: hldE (DSLASN_49490).
Step 3: D-glycero-beta-D-manno-Heptose 1,7-bisphosphate => D-glycero-beta-D-manno-Heptose 1-phosphate. D-glycero-beta-D-manno-Heptose 1,7-bisphosphate + H2O <=> D-glycero-beta-D-manno-Heptose 1-phosphate + Orthophosphate (R05647, EC 3.1.3.82). Catalysed by D-glycero-D-manno-heptose 1,7-bisphosphate phosphatase: DSLASN_33120.
Step 4: D-glycero-beta-D-manno-Heptose 1-phosphate => ADP-D-glycero-beta-D-manno-heptose. ATP + D-glycero-beta-D-manno-Heptose 1-phosphate <=> Diphosphate + ADP-D-glycero-beta-D-manno-heptose (R05644, EC 2.7.7.70). Catalysed by D-beta-D-heptose 7-phosphate kinase / D-beta-D-heptose 1-phosphate adenosyltransferase: hldE.
Step 5: ADP-D-glycero-beta-D-manno-heptose => ADP-L-glycero-beta-D-manno-heptose. Reaction R05176. No gene is listed for this step.

Reaction sequence 7 (genes listed for only part of it):
Step 1: alpha-D-Glucose => alpha-D-Glucose 6-phosphate. Reaction R01786 or R02189. No gene is listed for this step.
Step 2: alpha-D-Glucose 6-phosphate => D-Glucose 1-phosphate. D-Glucose 1-phosphate <=> alpha-D-Glucose 6-phosphate (R00959, EC 5.4.2.2). Catalysed by phosphomannomutase / phosphoglucomutase: DSLASN_38600.
Step 3: D-Glucose 1-phosphate => UDP-glucose. UTP + D-Glucose 1-phosphate <=> Diphosphate + UDP-glucose (R00289, EC 2.7.7.9). Catalysed by UTP--glucose-1-phosphate uridylyltransferase: DSLASN_37920.

Reaction sequence 8 (genes listed for only part of it):
Step 1: Sedoheptulose 7-phosphate <=> D-glycero-alpha-D-manno-Heptose 7-phosphate (R09769, EC 5.3.1.28). Catalysed by D-sedoheptulose 7-phosphate isomerase: gmhA.
Step 2: D-glycero-alpha-D-manno-Heptose 7-phosphate => D-glycero-alpha-D-manno-Heptose 1,7-bisphosphate. Reaction R09770. No gene is listed for this step.
Step 3: D-glycero-alpha-D-manno-Heptose 1,7-bisphosphate => D-glycero-alpha-D-manno-Heptose 1-phosphate. D-glycero-alpha-D-manno-Heptose 1,7-bisphosphate + H2O <=> D-glycero-alpha-D-manno-Heptose 1-phosphate + Orthophosphate (R09771, EC 3.1.3.83). Catalysed by D-glycero-D-manno-heptose 1,7-bisphosphate phosphatase: DSLASN_33120.
Step 4: D-glycero-alpha-D-manno-Heptose 1-phosphate => GDP-D-glycero-alpha-D-manno-heptose. Reaction R09772. No gene is listed for this step.

Reaction sequence 9 (genes listed for only part of it):
Step 1: UDP-N-acetyl-alpha-D-glucosamine => UDP-N-acetyl-2-amino-2-deoxy-D-glucuronate. UDP-N-acetyl-alpha-D-glucosamine + 2 NAD+ + H2O <=> UDP-N-acetyl-2-amino-2-deoxy-D-glucuronate + 2 NADH + 2 H+ (R00421, EC 1.1.1.136). Catalysed by UDP-N-acetyl-D-glucosamine/UDP-N-acetyl-D-galactosamine dehydrogenase: DSLASN_12180, DSLASN_49620.
Step 2: UDP-N-acetyl-2-amino-2-deoxy-D-glucuronate <=> UDP-N-acetyl-D-galactosaminuronic acid. Reaction R08706. No gene is listed for this step.
Step 3: From the substrate of step 1: UDP-N-acetyl-alpha-D-glucosamine <=> UDP-N-acetyl-D-galactosamine. Reaction R00418. No gene is listed for this step.
Step 4: UDP-N-acetyl-D-galactosamine => UDP-N-acetyl-D-galactosaminuronic acid. UDP-N-acetyl-D-galactosamine + 2 NAD+ + H2O <=> UDP-N-acetyl-D-galactosaminuronic acid + 2 NADH + 2 H+ (R06894, EC 1.1.1.-). Catalysed by UDP-N-acetyl-D-glucosamine/UDP-N-acetyl-D-galactosamine dehydrogenase: DSLASN_12180, DSLASN_49620.

Further reactions:
UDP-2-acetamido-2-deoxy-alpha-D-ribo-hex-3-uluronate => UDP-2-acetamido-3-amino-2,3-dideoxy-alpha-D-glucuronate. UDP-2-acetamido-2-deoxy-alpha-D-ribo-hex-3-uluronate + L-Glutamate <=> UDP-2-acetamido-3-amino-2,3-dideoxy-alpha-D-glucuronate + 2-Oxoglutarate (R10141, EC 2.6.1.98). Catalysed by UDP-2-acetamido-2-deoxy-ribo-hexuluronate aminotransferase: wlbC (DSLASN_16650).
N-Acetylmuramic acid 6-phosphate => N-Acetylmuramate. N-Acetylmuramic acid 6-phosphate + H2O <=> N-Acetylmuramate + Orthophosphate (R11785, EC 3.1.3.105). Catalysed by N-acetyl-D-muramate 6-phosphate phosphatase: DSLASN_26940.
UDP-glucose => UDP-glucuronate. UDP-glucose + H2O + 2 NAD+ <=> UDP-glucuronate + 2 NADH + 2 H+ (R00286, EC 1.1.1.22). Catalysed by UDPglucose 6-dehydrogenase: ugd (DSLASN_14770).
GDP-4-dehydro-6-deoxy-D-mannose => GDP-L-fucose. GDP-L-fucose + NADP+ <=> GDP-4-dehydro-6-deoxy-D-mannose + NADPH + H+ (R05692, EC 1.1.1.271). Catalysed by GDP-L-fucose synthase: fcl (DSLASN_21190).
UDP-N-acetyl-alpha-D-glucosamine <=> UDP-N-acetyl-D-mannosamine (R00420, EC 5.1.3.14). Catalysed by UDP-N-acetylglucosamine 2-epimerase (non-hydrolysing): DSLASN_02920, DSLASN_03030.
UDP-glucose <=> UDP-alpha-D-galactose (R00291, EC 5.1.3.2). Catalysed by UDP-glucose 4-epimerase: galE-1 (DSLASN_15720).
alpha-D-Glucose 6-phosphate <=> D-Fructose 6-phosphate (R13199, EC 5.3.1.9). Catalysed by glucose-6-phosphate isomerase: pgi (DSLASN_14010).

This pathway is Biosynthesis of nucleotide sugars - Desulfoluna limicola.
KEGG pathway dek01250
Class: Pathway map

Modules complete in this genome:
CMP-KDO biosynthesis, ribulose-5P => CMP-KDO (M00063)
dTDP-L-Rha biosynthesis, Glc-1P => dTDP-L-Rha (M00793)
UDP-L-FucNAc biosynthesis, UDP-GlcNAc => UDP-L-FucNAc (M00923)
GDP-L-Fuc biosynthesis, GDP-Man => GDP-L-Fuc (M01016)
GDP-D-Rha4N biosynthesis, Fru-6P => GDP-D-Rha4N (M01006)
GDP-Man biosynthesis, Fru-6P => GDP-Man (M01000)
